The Consensus Genome-Scale Metabolic Model of Yeast (kaistsystemsbiology/MEResource): Reactions with no subsystem (part 4 of 10)
Organism: Saccharomyces cerevisiae S288C
1405 reactions and 217 genes.

420. PC phospholipase B (1-18:0, 2-18:1), ER membrane, EC 3.1.1.5
   H2O + phosphatidylcholine (1-18:0, 2-18:1) → H+ + oleate + 1-acylglycerophosphocholine (18:0)  (endoplasmic reticulum membrane)
   Genes: NTE1
   Evidence: PMID 22345606

421. cholinephosphotransferase (1-18:0, 2-18:1), ER membrane, EC 2.7.8.1, 2.7.8.2
   diglyceride (1-18:0, 2-18:1) + CDP-choline → H+ + CMP + phosphatidylcholine (1-18:0, 2-18:1)  (endoplasmic reticulum membrane)
   Genes: EPT1 or CPT1
   Evidence: PMID 22345606

422. diacylglycerol acyltransferase (1-16:0, 2-16:1, 3-18:1), ER membrane, EC 2.3.1.20, 2.3.1.22, 2.3.1.26
   oleoyl-CoA + diglyceride (1-16:0, 2-16:1) → CoA + triglyceride (1-16:0, 2-16:1, 3-18:1)  (endoplasmic reticulum membrane)
   Genes: ARE1 or ARE2 or DGA1
   Evidence: PMID 22345606

423. diacylglycerol acyltransferase (1-16:1, 2-16:1, 3-18:1), ER membrane, EC 2.3.1.20, 2.3.1.22, 2.3.1.26
   oleoyl-CoA + diglyceride (1-16:1, 2-16:1) → CoA + triglyceride (1-16:1, 2-16:1, 3-18:1)  (endoplasmic reticulum membrane)
   Genes: ARE1 or ARE2 or DGA1
   Evidence: PMID 22345606

424. diacylglycerol acyltransferase (1-18:0, 2-16:1, 3-18:1), ER membrane, EC 2.3.1.20, 2.3.1.22, 2.3.1.26
   oleoyl-CoA + diglyceride (1-18:0, 2-16:1) → CoA + triglyceride (1-18:0, 2-16:1, 3-18:1)  (endoplasmic reticulum membrane)
   Genes: ARE1 or ARE2 or DGA1
   Evidence: PMID 22345606

425. glycerol-3-phosphate acyltransferase (18:0), ER membrane, EC 2.3.1.15, 2.3.1.42
   2 H+ + stearoyl-CoA + glycerol 3-phosphate → CoA + 1-acyl-sn-glycerol 3-phosphate (18:0)  (endoplasmic reticulum membrane)
   Genes: GPT2
   Evidence: PMID 22345606

426. 1-acyl-sn-glycerol-3-phosphate acyltransferase (1-18:0, 2-16:1), ER membrane, EC 2.3.1.23, 2.3.1.51
   palmitoleoyl-CoA(4-) + 1-acyl-sn-glycerol 3-phosphate (18:0) → CoA + phosphatidate (1-18:0, 2-16:1)  (endoplasmic reticulum membrane)
   Genes: ALE1
   Evidence: PMID 22345606

427. PA phosphatase (1-18:0, 2-16:1), ER membrane, EC 3.1.3.4
   H2O + phosphatidate (1-18:0, 2-16:1) → 2 H+ + phosphate + diglyceride (1-18:0, 2-16:1)  (endoplasmic reticulum membrane)
   Genes: PAH1
   Evidence: PMID 22345606

428. diacylglycerol acyltransferase (1-18:0, 2-16:1, 3-16:0), ER membrane, EC 2.3.1.20, 2.3.1.22, 2.3.1.26
   palmitoyl-CoA + diglyceride (1-18:0, 2-16:1) → CoA + triglyceride (1-18:0, 2-16:1, 3-16:0)  (endoplasmic reticulum membrane)
   Genes: ARE1 or ARE2 or DGA1
   Evidence: PMID 22345606

429. diacylglycerol acyltransferase (1-18:0, 2-16:1, 3-16:1), ER membrane, EC 2.3.1.20, 2.3.1.22, 2.3.1.26
   palmitoleoyl-CoA(4-) + diglyceride (1-18:0, 2-16:1) → CoA + triglyceride (1-18:0, 2-16:1, 3-16:1)  (endoplasmic reticulum membrane)
   Genes: ARE1 or ARE2 or DGA1
   Evidence: PMID 22345606

430. diacylglycerol acyltransferase (1-18:0, 2-16:1, 3-18:0), ER membrane, EC 2.3.1.20, 2.3.1.22, 2.3.1.26
   stearoyl-CoA + diglyceride (1-18:0, 2-16:1) → CoA + triglyceride (1-18:0, 2-16:1, 3-18:0)  (endoplasmic reticulum membrane)
   Genes: ARE1 or ARE2 or DGA1
   Evidence: PMID 22345606

431. DAG kinase (1-18:0, 2-16:1), ER membrane, EC 2.7.1.174
   H+ + diglyceride (1-18:0, 2-16:1) + CTP → phosphatidate (1-18:0, 2-16:1) + CDP  (endoplasmic reticulum membrane)
   Genes: DGK1
   Evidence: PMID 22345606

432. CDP-diacylglycerol synthase (1-18:0, 2-16:1), ER membrane, EC 2.7.7.41
   H+ + phosphatidate (1-18:0, 2-16:1) + CTP ⇌ diphosphate + CDP-diacylglycerol (1-18:0, 2-16:1)  (endoplasmic reticulum membrane)
   Genes: CDS1
   Evidence: PMID 22345606

433. PS synthase (1-18:0, 2-16:1), ER membrane, EC 2.7.8.8
   CDP-diacylglycerol (1-18:0, 2-16:1) + L-serine → 2 H+ + CMP + phosphatidyl-L-serine (1-18:0, 2-16:1)  (endoplasmic reticulum membrane)
   Genes: CHO1
   Evidence: PMID 22345606

434. PI synthase (1-18:0, 2-16:1), ER membrane, EC 2.7.8.11
   CDP-diacylglycerol (1-18:0, 2-16:1) + myo-inositol → 2 H+ + CMP + 1-phosphatidyl-1D-myo-inositol (1-18:0, 2-16:1)  (endoplasmic reticulum membrane)
   Genes: PIS1
   Evidence: PMID 22345606

435. lysoPI acyltransferase (1-18:0, 2-16:1), ER membrane, EC 2.3.-.-
   stearoyl-CoA + sn-2-acyl-1-lysophosphatidylinositol (16:1) ⇌ CoA + 1-phosphatidyl-1D-myo-inositol (1-18:0, 2-16:1)  (endoplasmic reticulum membrane)
   Genes: CST26
   Evidence: PMID 22345606

436. ethanolaminephosphotransferase (1-18:0, 2-16:1), ER membrane, EC 2.7.8.1, 2.7.8.2
   diglyceride (1-18:0, 2-16:1) + CDP-ethanolamine → H+ + CMP + phosphatidylethanolamine (1-18:0, 2-16:1)  (endoplasmic reticulum membrane)
   Genes: EPT1
   Evidence: PMID 22345606

437. PE methyltransferase (1-18:0, 2-16:1), ER membrane, EC 2.1.1.17, 2.1.1.71
   S-adenosyl-L-methionine + phosphatidylethanolamine (1-18:0, 2-16:1) → H+ + S-adenosyl-L-homocysteine + phosphatidyl-N-methylethanolamine (1-18:0, 2-16:1)  (endoplasmic reticulum membrane)
   Genes: CHO2 or OPI3
   Evidence: PMID 22345606

438. phosphatidyl-N-methylethanolamine methyltransferase (1-18:0, 2-16:1), ER membrane, EC 2.1.1.17, 2.1.1.71
   S-adenosyl-L-methionine + phosphatidyl-N-methylethanolamine (1-18:0, 2-16:1) → H+ + S-adenosyl-L-homocysteine + phosphatidyl-N,N-dimethylethanolamine (1-18:0, 2-16:1)  (endoplasmic reticulum membrane)
   Genes: OPI3
   Evidence: PMID 22345606

439. phosphatidyl-N,N-dimethylethanolamine methyltransferase (1-18:0, 2-16:1), ER membrane, EC 2.1.1.17, 2.1.1.71
   S-adenosyl-L-methionine + phosphatidyl-N,N-dimethylethanolamine (1-18:0, 2-16:1) → H+ + S-adenosyl-L-homocysteine + phosphatidylcholine (1-18:0, 2-16:1)  (endoplasmic reticulum membrane)
   Genes: OPI3
   Evidence: PMID 22345606

440. PC phospholipase B (1-18:0, 2-16:1), ER membrane, EC 3.1.1.5
   H2O + phosphatidylcholine (1-18:0, 2-16:1) → H+ + palmitoleate + 1-acylglycerophosphocholine (18:0)  (endoplasmic reticulum membrane)
   Genes: NTE1
   Evidence: PMID 22345606

441. cholinephosphotransferase (1-18:0, 2-16:1), ER membrane, EC 2.7.8.1, 2.7.8.2
   diglyceride (1-18:0, 2-16:1) + CDP-choline → H+ + CMP + phosphatidylcholine (1-18:0, 2-16:1)  (endoplasmic reticulum membrane)
   Genes: EPT1 or CPT1
   Evidence: PMID 22345606

442. dihydroxyacetone phosphate acyltransferase (18:0), ER membrane, EC 2.3.1.15, 2.3.1.42
   2 H+ + stearoyl-CoA + dihydroxyacetone phosphate → CoA + acylglycerone phosphate (18:0)  (endoplasmic reticulum membrane)
   Genes: GPT2
   Evidence: PMID 22345606

443. acyl dhap reductase (18:0), ER membrane, EC 1.1.1.101
   H+ + NADPH + acylglycerone phosphate (18:0) → NADP(+) + 1-acyl-sn-glycerol 3-phosphate (18:0)  (endoplasmic reticulum membrane)
   Genes: AYR1
   Evidence: PMID 22345606

444. diacylglycerol acyltransferase (1-16:0, 2-16:1, 3-18:0), ER membrane, EC 2.3.1.20, 2.3.1.22, 2.3.1.26
   stearoyl-CoA + diglyceride (1-16:0, 2-16:1) → CoA + triglyceride (1-16:0, 2-16:1, 3-18:0)  (endoplasmic reticulum membrane)
   Genes: ARE1 or ARE2 or DGA1
   Evidence: PMID 22345606

445. diacylglycerol acyltransferase (1-16:1, 2-16:1, 3-18:0), ER membrane, EC 2.3.1.20, 2.3.1.22, 2.3.1.26
   stearoyl-CoA + diglyceride (1-16:1, 2-16:1) → CoA + triglyceride (1-16:1, 2-16:1, 3-18:0)  (endoplasmic reticulum membrane)
   Genes: ARE1 or ARE2 or DGA1
   Evidence: PMID 22345606

446. DAG kinase (1-16:1, 2-16:1), ER membrane, EC 2.7.1.174
   H+ + diglyceride (1-16:1, 2-16:1) + CTP → phosphatidate (1-16:1, 2-16:1) + CDP  (endoplasmic reticulum membrane)
   Genes: DGK1
   Evidence: PMID 22345606

447. CDP-diacylglycerol synthase (1-16:1, 2-16:1), ER membrane, EC 2.7.7.41
   H+ + phosphatidate (1-16:1, 2-16:1) + CTP ⇌ diphosphate + CDP-diacylglycerol (1-16:1, 2-16:1)  (endoplasmic reticulum membrane)
   Genes: CDS1
   Evidence: PMID 22345606

448. PS synthase (1-16:1, 2-16:1), ER membrane, EC 2.7.8.8
   CDP-diacylglycerol (1-16:1, 2-16:1) + L-serine → 2 H+ + CMP + phosphatidyl-L-serine (1-16:1, 2-16:1)  (endoplasmic reticulum membrane)
   Genes: CHO1
   Evidence: PMID 22345606

449. PI synthase (1-16:1, 2-16:1), ER membrane, EC 2.7.8.11
   CDP-diacylglycerol (1-16:1, 2-16:1) + myo-inositol → 2 H+ + CMP + 1-phosphatidyl-1D-myo-inositol (1-16:1, 2-16:1)  (endoplasmic reticulum membrane)
   Genes: PIS1
   Evidence: PMID 22345606

450. ethanolaminephosphotransferase (1-16:1, 2-16:1), ER membrane, EC 2.7.8.1, 2.7.8.2
   diglyceride (1-16:1, 2-16:1) + CDP-ethanolamine → H+ + CMP + phosphatidylethanolamine (1-16:1, 2-16:1)  (endoplasmic reticulum membrane)
   Genes: EPT1
   Evidence: PMID 22345606

451. PE methyltransferase (1-16:1, 2-16:1), ER membrane, EC 2.1.1.17, 2.1.1.71
   S-adenosyl-L-methionine + phosphatidylethanolamine (1-16:1, 2-16:1) → H+ + S-adenosyl-L-homocysteine + phosphatidyl-N-methylethanolamine (1-16:1, 2-16:1)  (endoplasmic reticulum membrane)
   Genes: CHO2 or OPI3
   Evidence: PMID 22345606

452. phosphatidyl-N-methylethanolamine methyltransferase (1-16:1, 2-16:1), ER membrane, EC 2.1.1.17, 2.1.1.71
   S-adenosyl-L-methionine + phosphatidyl-N-methylethanolamine (1-16:1, 2-16:1) → H+ + S-adenosyl-L-homocysteine + phosphatidyl-N,N-dimethylethanolamine (1-16:1, 2-16:1)  (endoplasmic reticulum membrane)
   Genes: OPI3
   Evidence: PMID 22345606

453. phosphatidyl-N,N-dimethylethanolamine methyltransferase (1-16:1, 2-16:1), ER membrane, EC 2.1.1.17, 2.1.1.71
   S-adenosyl-L-methionine + phosphatidyl-N,N-dimethylethanolamine (1-16:1, 2-16:1) → H+ + S-adenosyl-L-homocysteine + phosphatidylcholine (1-16:1, 2-16:1)  (endoplasmic reticulum membrane)
   Genes: OPI3
   Evidence: PMID 22345606

454. PC phospholipase B (1-16:1, 2-16:1), ER membrane, EC 3.1.1.5
   H2O + phosphatidylcholine (1-16:1, 2-16:1) → H+ + palmitoleate + 1-acylglycerophosphocholine (16:1)  (endoplasmic reticulum membrane)
   Genes: NTE1
   Evidence: PMID 22345606

455. cholinephosphotransferase (1-16:1, 2-16:1), ER membrane, EC 2.7.8.1, 2.7.8.2
   diglyceride (1-16:1, 2-16:1) + CDP-choline → H+ + CMP + phosphatidylcholine (1-16:1, 2-16:1)  (endoplasmic reticulum membrane)
   Genes: EPT1 or CPT1
   Evidence: PMID 22345606

456. dihydroxyacetone phosphate acyltransferase (16:1), ER membrane, EC 2.3.1.15, 2.3.1.42
   2 H+ + palmitoleoyl-CoA(4-) + dihydroxyacetone phosphate → CoA + acylglycerone phosphate (16:1)  (endoplasmic reticulum membrane)
   Genes: SCT1 or GPT2
   Evidence: PMID 22345606

457. acyl dhap reductase (16:1), ER membrane, EC 1.1.1.101
   H+ + NADPH + acylglycerone phosphate (16:1) → NADP(+) + 1-acyl-sn-glycerol 3-phosphate (16:1)  (endoplasmic reticulum membrane)
   Genes: AYR1
   Evidence: PMID 22345606

458. 1-acyl-sn-glycerol-3-phosphate acyltransferase (1-16:0, 2-16:1), ER membrane, EC 2.3.1.23, 2.3.1.51
   palmitoleoyl-CoA(4-) + 1-acyl-sn-glycerol 3-phosphate (16:0) → CoA + phosphatidate (1-16:0, 2-16:1)  (endoplasmic reticulum membrane)
   Genes: ALE1
   Evidence: PMID 22345606

459. PA phosphatase (1-16:0, 2-16:1), ER membrane, EC 3.1.3.4
   H2O + phosphatidate (1-16:0, 2-16:1) → 2 H+ + phosphate + diglyceride (1-16:0, 2-16:1)  (endoplasmic reticulum membrane)
   Genes: PAH1
   Evidence: PMID 22345606

460. diacylglycerol acyltransferase (1-16:0, 2-16:1, 3-16:0), ER membrane, EC 2.3.1.20, 2.3.1.22, 2.3.1.26
   palmitoyl-CoA + diglyceride (1-16:0, 2-16:1) → CoA + triglyceride (1-16:0, 2-16:1, 3-16:0)  (endoplasmic reticulum membrane)
   Genes: ARE1 or ARE2 or DGA1
   Evidence: PMID 22345606

461. diacylglycerol acyltransferase (1-16:0, 2-16:1, 3-16:1), ER membrane, EC 2.3.1.20, 2.3.1.22, 2.3.1.26
   palmitoleoyl-CoA(4-) + diglyceride (1-16:0, 2-16:1) → CoA + triglyceride (1-16:0, 2-16:1, 3-16:1)  (endoplasmic reticulum membrane)
   Genes: ARE1 or ARE2 or DGA1
   Evidence: PMID 22345606

462. DAG kinase (1-16:0, 2-16:1), ER membrane, EC 2.7.1.174
   H+ + diglyceride (1-16:0, 2-16:1) + CTP → phosphatidate (1-16:0, 2-16:1) + CDP  (endoplasmic reticulum membrane)
   Genes: DGK1
   Evidence: PMID 22345606

463. CDP-diacylglycerol synthase (1-16:0, 2-16:1), ER membrane, EC 2.7.7.41
   H+ + phosphatidate (1-16:0, 2-16:1) + CTP ⇌ diphosphate + CDP-diacylglycerol (1-16:0, 2-16:1)  (endoplasmic reticulum membrane)
   Genes: CDS1
   Evidence: PMID 22345606

464. PS synthase (1-16:0, 2-16:1), ER membrane, EC 2.7.8.8
   CDP-diacylglycerol (1-16:0, 2-16:1) + L-serine → 2 H+ + CMP + phosphatidyl-L-serine (1-16:0, 2-16:1)  (endoplasmic reticulum membrane)
   Genes: CHO1
   Evidence: PMID 22345606

465. PI synthase (1-16:0, 2-16:1), ER membrane, EC 2.7.8.11
   CDP-diacylglycerol (1-16:0, 2-16:1) + myo-inositol → 2 H+ + CMP + 1-phosphatidyl-1D-myo-inositol (1-16:0, 2-16:1)  (endoplasmic reticulum membrane)
   Genes: PIS1
   Evidence: PMID 22345606

466. ethanolaminephosphotransferase (1-16:0, 2-16:1), ER membrane, EC 2.7.8.1, 2.7.8.2
   diglyceride (1-16:0, 2-16:1) + CDP-ethanolamine → H+ + CMP + phosphatidylethanolamine (1-16:0, 2-16:1)  (endoplasmic reticulum membrane)
   Genes: EPT1
   Evidence: PMID 22345606

467. PE methyltransferase (1-16:0, 2-16:1), ER membrane, EC 2.1.1.17, 2.1.1.71
   phosphatidylethanolamine (1-16:0, 2-16:1) + S-adenosyl-L-methionine → H+ + S-adenosyl-L-homocysteine + phosphatidyl-N-methylethanolamine (1-16:0, 2-16:1)  (endoplasmic reticulum membrane)
   Genes: CHO2 or OPI3
   Evidence: PMID 22345606

468. phosphatidyl-N-methylethanolamine methyltransferase (1-16:0, 2-16:1), ER membrane, EC 2.1.1.17, 2.1.1.71
   S-adenosyl-L-methionine + phosphatidyl-N-methylethanolamine (1-16:0, 2-16:1) → H+ + S-adenosyl-L-homocysteine + phosphatidyl-N,N-dimethylethanolamine (1-16:0, 2-16:1)  (endoplasmic reticulum membrane)
   Genes: OPI3
   Evidence: PMID 22345606

469. phosphatidyl-N,N-dimethylethanolamine methyltransferase (1-16:0, 2-16:1), ER membrane, EC 2.1.1.17, 2.1.1.71
   S-adenosyl-L-methionine + phosphatidyl-N,N-dimethylethanolamine (1-16:0, 2-16:1) → H+ + S-adenosyl-L-homocysteine + phosphatidylcholine (1-16:0, 2-16:1)  (endoplasmic reticulum membrane)
   Genes: OPI3
   Evidence: PMID 22345606

470. PC phospholipase B (1-16:0, 2-16:1), ER membrane, EC 3.1.1.5
   H2O + phosphatidylcholine (1-16:0, 2-16:1) → H+ + palmitoleate + 1-acylglycerophosphocholine (16:0)  (endoplasmic reticulum membrane)
   Genes: NTE1
   Evidence: PMID 22345606

471. cholinephosphotransferase (1-16:0, 2-16:1), ER membrane, EC 2.7.8.1, 2.7.8.2
   diglyceride (1-16:0, 2-16:1) + CDP-choline → H+ + CMP + phosphatidylcholine (1-16:0, 2-16:1)  (endoplasmic reticulum membrane)
   Genes: EPT1 or CPT1
   Evidence: PMID 22345606

472. glycerol-3-phosphate acyltransferase (16:0), ER membrane, EC 2.3.1.15, 2.3.1.42
   2 H+ + palmitoyl-CoA + glycerol 3-phosphate → CoA + 1-acyl-sn-glycerol 3-phosphate (16:0)  (endoplasmic reticulum membrane)
   Genes: SCT1 or GPT2
   Evidence: PMID 22345606

473. dihydroxyacetone phosphate acyltransferase (16:0), ER membrane, EC 2.3.1.15, 2.3.1.42
   2 H+ + palmitoyl-CoA + dihydroxyacetone phosphate → CoA + acylglycerone phosphate (16:0)  (endoplasmic reticulum membrane)
   Genes: SCT1 or GPT2
   Evidence: PMID 22345606

474. acyl dhap reductase (16:0), ER membrane, EC 1.1.1.101
   H+ + NADPH + acylglycerone phosphate (16:0) → NADP(+) + 1-acyl-sn-glycerol 3-phosphate (16:0)  (endoplasmic reticulum membrane)
   Genes: AYR1
   Evidence: PMID 22345606

475. fatty-acid--CoA ligase (dodecanoate), lipid particle, EC 6.2.1.3
   CoA + ATP + laurate ⇌ diphosphate + AMP + lauroyl-CoA  (lipid particle)
   Genes: FAA1
   Evidence: PMID 22345606
   MetaNetX MNXR120051

476. fatty-acid--CoA ligase (tetradecanoate), lipid particle, EC 6.2.1.3
   CoA + ATP + myristate ⇌ diphosphate + AMP + myristoyl-CoA  (lipid particle)
   Genes: FAA4 or FAA1
   Evidence: PMID 22345606
   MetaNetX MNXR126663

477. fatty-acid--CoA ligase (octadecanoate), peroxisome, EC 6.2.1.3
   ATP + CoA + stearate ⇌ AMP + diphosphate + stearoyl-CoA  (peroxisome)
   Genes: FAA2
   Evidence: PMID 22345606
   MetaNetX MNXR99164

478. fatty-acid--CoA ligase (octadecenoate), peroxisome, EC 6.2.1.3
   ATP + CoA + oleate ⇌ AMP + diphosphate + oleoyl-CoA  (peroxisome)
   Genes: FAA2
   Evidence: PMID 22345606
   MetaNetX MNXR122919

479. acyl-CoA oxidase (oleoyl-CoA), EC 1.3.3.6
   oleoyl-CoA + oxygen → hydrogen peroxide + trans-2,cis-9-octadecadienoyl-CoA  (peroxisome)
   Genes: POX1
   Evidence: PMID 12697341

480. 2-enoyl-CoA hydratase (3-hydroxy-cis-octadec-9-enoyl-CoA), EC 1.1.1.n12, 4.2.1.119
   4 H+ + H2O + trans-2,cis-9-octadecadienoyl-CoA → (R)-3-hydroxy-cis-octadec-9-enoyl-CoA  (peroxisome)
   Genes: FOX2
   Evidence: PMID 12697341

481. 3-hydroxyacyl-CoA dehydrogenase (3-oxo-cis-octadec-9-enoyl-CoA), EC 1.1.1.n12, 4.2.1.119
   NAD + (R)-3-hydroxy-cis-octadec-9-enoyl-CoA → H+ + NADH + 3-oxo-cis-octadec-9-enoyl-CoA  (peroxisome)
   Genes: FOX2
   Evidence: PMID 12697341

482. acetyl-CoA C-acyltransferase (cis-hexadec-7-enoyl-CoA), EC 2.3.1.16
   CoA + 3-oxo-cis-octadec-9-enoyl-CoA → acetyl-CoA + cis-hexadec-7-enoyl-CoA  (peroxisome)
   Genes: POT1
   Evidence: PMID 12697341

483. acyl-CoA oxidase (cis-hexadec-7-enoyl-CoA), EC 1.3.3.6
   oxygen + cis-hexadec-7-enoyl-CoA → hydrogen peroxide + trans-2,cis-7-hexadecadienoyl-CoA  (peroxisome)
   Genes: POX1
   Evidence: PMID 12697341

484. 2-enoyl-CoA hydratase (3-hydroxy-cis-hexadec-7-enoyl-CoA), EC 1.1.1.n12, 4.2.1.119
   H2O + trans-2,cis-7-hexadecadienoyl-CoA → (R)-3-hydroxy-cis-hexadec-7-enoyl-CoA  (peroxisome)
   Genes: FOX2
   Evidence: PMID 12697341

485. 3-hydroxyacyl-CoA dehydrogenase (3-oxo-cis-hexadec-7-enoyl-CoA), EC 1.1.1.n12, 4.2.1.119
   NAD + (R)-3-hydroxy-cis-hexadec-7-enoyl-CoA → H+ + NADH + 3-oxo-cis-hexadec-7-enoyl-CoA  (peroxisome)
   Genes: FOX2
   Evidence: PMID 12697341

486. acetyl-CoA C-acyltransferase (cis-tetradec-5-enoyl-CoA), EC 2.3.1.16
   CoA + 3-oxo-cis-hexadec-7-enoyl-CoA → acetyl-CoA + cis-tetradec-5-enoyl-CoA  (peroxisome)
   Genes: POT1
   Evidence: PMID 12697341

487. acyl-CoA oxidase (cis-tetradec-5-enoyl-CoA), EC 1.3.3.6
   oxygen + cis-tetradec-5-enoyl-CoA → hydrogen peroxide + trans-2,cis-5-tetradecadienoyl-CoA  (peroxisome)
   Genes: POX1
   Evidence: PMID 12697341

488. 2-enoyl-CoA hydratase (3-hydroxy-cis-tetradec-5-enoyl-CoA), EC 1.1.1.n12, 4.2.1.119
   H2O + trans-2,cis-5-tetradecadienoyl-CoA → (R)-3-hydroxy-cis-tetradec-5-enoyl-CoA  (peroxisome)
   Genes: FOX2
   Evidence: PMID 12697341

489. 3-hydroxyacyl-CoA dehydrogenase (3-oxo-cis-tetradec-5-enoyl-CoA), EC 1.1.1.n12, 4.2.1.119
   NAD + (R)-3-hydroxy-cis-tetradec-5-enoyl-CoA → H+ + NADH + 3-oxo-cis-tetradec-5-enoyl-CoA  (peroxisome)
   Genes: FOX2
   Evidence: PMID 12697341

490. acetyl-CoA C-acyltransferase (cis-dodec-3-enoyl-CoA), EC 2.3.1.16
   CoA + 3-oxo-cis-tetradec-5-enoyl-CoA → acetyl-CoA + cis-dodec-3-enoyl-CoA  (peroxisome)
   Genes: POT1
   Evidence: PMID 12697341

491. delta3,delta2-enoyl-CoA isomerase (cis-dodec-3-enoyl-CoA), EC 5.3.3.8
   cis-dodec-3-enoyl-CoA → 4 H+ + trans-dodec-2-enoyl-CoA  (peroxisome)
   Genes: ECI1
   Evidence: PMID 12697341

492. delta3,delta2-enoyl-CoA isomerase (trans-2,cis-5-tetradecadienoyl-CoA), EC 5.3.3.8
   trans-2,cis-5-tetradecadienoyl-CoA → trans-3,cis-5-tetradecadienoyl-CoA  (peroxisome)
   Genes: ECI1
   Evidence: PMID 12697341

493. delta(3,5)-delta(2,4)-dienoyl-CoA isomerase (trans-3,cis-5-tetradecadienoyl-CoA), EC 5.3.3.-
   trans-3,cis-5-tetradecadienoyl-CoA → trans-2,trans-4-tetradecadienoyl-CoA  (peroxisome)
   Genes: DCI1
   Evidence: PMID 12697341

494. 2,4-dienoyl-CoA reductase (trans-2,trans-4-tetradecadienoyl-CoA), EC 1.3.1.34
   H+ + NADPH + trans-2,trans-4-tetradecadienoyl-CoA → NADP(+) + trans-tetradec-3-enoyl-CoA  (peroxisome)
   Genes: SPS19
   Evidence: PMID 12697341

495. delta3,delta2-enoyl-CoA isomerase (trans-tetradec-3-enoyl-CoA), EC 5.3.3.8
   trans-tetradec-3-enoyl-CoA → 4 H+ + trans-tetradec-2-enoyl-CoA  (peroxisome)
   Genes: ECI1
   Evidence: PMID 12697341

496. fatty-acid--CoA ligase (arachidate), cell envelope, EC 6.2.1.3
   ATP + CoA + arachidate ⇌ AMP + diphosphate + icosanoyl-CoA  (cell envelope)
   Genes: FAA3
   Evidence: PMID 22345606

497. fatty-acid--CoA ligase (behenate), cell envelope, EC 6.2.1.3
   ATP + CoA + behenate ⇌ AMP + diphosphate + docosanoyl-CoA  (cell envelope)
   Genes: FAA3
   Evidence: PMID 22345606

498. fatty-acid--CoA ligase (lignoceric acid), cell envelope, EC 6.2.1.3
   ATP + CoA + lignoceric acid ⇌ AMP + diphosphate + tetracosanoyl-CoA  (cell envelope)
   Genes: FAA3
   Evidence: PMID 22345606
   MetaNetX MNXR126665

499. fatty-acid--CoA ligase (cerotic acid), cell envelope, EC 6.2.1.3
   ATP + CoA + cerotic acid ⇌ AMP + diphosphate + hexacosanoyl-CoA  (cell envelope)
   Genes: FAA3
   Evidence: PMID 22345606
   MetaNetX MNXR128076

500. fatty-acid--CoA ligase (behenate), lipid particle
   CoA + ATP + behenate ⇌ diphosphate + AMP + docosanoyl-CoA  (lipid particle)
   Genes: FAT1
   Evidence: PMID 22345606

501. fatty-acid--CoA ligase (lignoceric acid), lipid particle
   CoA + ATP + lignoceric acid ⇌ diphosphate + AMP + tetracosanoyl-CoA  (lipid particle)
   Genes: FAT1
   Evidence: PMID 22345606
   MetaNetX MNXR126665

502. fatty-acid--CoA ligase (cerotic acid), lipid particle
   CoA + ATP + cerotic acid ⇌ diphosphate + AMP + hexacosanoyl-CoA  (lipid particle)
   Genes: FAT1
   Evidence: PMID 22345606
   MetaNetX MNXR128076

503. peroxisomal acyl-CoA thioesterase (4:0), EC 3.1.2.2
   H2O + butanoyl-CoA → CoA + 5 H+ + butyrate  (peroxisome)
   Genes: TES1
   Evidence: PMID 16490786

504. peroxisomal acyl-CoA thioesterase (16:1), EC 3.1.2.2
   H2O + palmitoleoyl-CoA(4-) → CoA + H+ + palmitoleate  (peroxisome)
   Genes: TES1
   Evidence: PMID 16490786
   MetaNetX MNXR116444

505. acyl-CoA oxidase (octanoyl-CoA), EC 1.3.3.6
   octanoyl-CoA + oxygen → hydrogen peroxide + trans-oct-2-enoyl-CoA  (peroxisome)
   Genes: POX1
   Evidence: PMID 12697341

506. 2-enoyl-CoA hydratase (3-hydroxyoctanoyl-CoA), EC 1.1.1.n12, 4.2.1.119
   4 H+ + H2O + trans-oct-2-enoyl-CoA → (R)-3-hydroxyoctanoyl-CoA  (peroxisome)
   Genes: FOX2
   Evidence: PMID 12697341
   MetaNetX MNXR118594

507. 3-hydroxyacyl-CoA dehydrogenase (3-oxooctanoyl-CoA), EC 1.1.1.n12, 4.2.1.119
   NAD + (R)-3-hydroxyoctanoyl-CoA → H+ + NADH + 3-oxooctanoyl-CoA  (peroxisome)
   Genes: FOX2
   Evidence: PMID 12697341

508. acyl-CoA oxidase (icosanoyl-CoA), EC 1.3.3.6
   oxygen + icosanoyl-CoA → hydrogen peroxide + trans-icos-2-enoyl-CoA  (peroxisome)
   Genes: POX1
   Evidence: PMID 12697341

509. 2-enoyl-CoA hydratase (3-hydroxyicosanoyl-CoA), EC 1.1.1.n12, 4.2.1.119
   H2O + trans-icos-2-enoyl-CoA → (R)-3-hydroxyicosanoyl-CoA  (peroxisome)
   Genes: FOX2
   Evidence: PMID 12697341

510. 3-hydroxyacyl-CoA dehydrogenase (3-oxoicosanoyl-CoA), EC 1.1.1.n12, 4.2.1.119
   NAD + (R)-3-hydroxyicosanoyl-CoA → H+ + NADH + 3-oxoicosanoyl-CoA  (peroxisome)
   Genes: FOX2
   Evidence: PMID 12697341

511. acyl-CoA oxidase (docosanoyl-CoA), EC 1.3.3.6
   oxygen + docosanoyl-CoA → hydrogen peroxide + trans-docos-2-enoyl-CoA  (peroxisome)
   Genes: POX1
   Evidence: PMID 12697341

512. 2-enoyl-CoA hydratase (3-hydroxydocosanoyl-CoA), EC 1.1.1.n12, 4.2.1.119
   H2O + trans-docos-2-enoyl-CoA → (R)-3-hydroxydocosanoyl-CoA  (peroxisome)
   Genes: FOX2
   Evidence: PMID 12697341

513. 3-hydroxyacyl-CoA dehydrogenase (3-oxodocosanoyl-CoA), EC 1.1.1.n12, 4.2.1.119
   NAD + (R)-3-hydroxydocosanoyl-CoA → H+ + NADH + 3-oxodocosanoyl-CoA  (peroxisome)
   Genes: FOX2
   Evidence: PMID 12697341

514. acyl-CoA oxidase (palmitoleoyl-CoA), EC 1.3.3.6
   4 H+ + oxygen + palmitoleoyl-CoA(4-) → hydrogen peroxide + trans-2,cis-9-hexadecadienoyl-CoA  (peroxisome)
   Genes: POX1
   Evidence: PMID 12697341

515. 2-enoyl-CoA hydratase (3-hydroxy-cis-hexadec-9-enoyl-CoA), EC 1.1.1.n12, 4.2.1.119
   H2O + trans-2,cis-9-hexadecadienoyl-CoA → (R)-3-hydroxy-cis-hexadec-9-enoyl-CoA  (peroxisome)
   Genes: FOX2
   Evidence: PMID 12697341

516. 3-hydroxyacyl-CoA dehydrogenase (3-oxo-cis-hexadec-9-enoyl-CoA), EC 1.1.1.n12, 4.2.1.119
   NAD + (R)-3-hydroxy-cis-hexadec-9-enoyl-CoA → H+ + NADH + 3-oxo-cis-hexadec-9-enoyl-CoA  (peroxisome)
   Genes: FOX2
   Evidence: PMID 12697341

517. acetyl-CoA C-acyltransferase (cis-tetradec-7-enoyl-CoA), EC 2.3.1.16
   CoA + 3-oxo-cis-hexadec-9-enoyl-CoA → acetyl-CoA + cis-tetradec-7-enoyl-CoA  (peroxisome)
   Genes: POT1
   Evidence: PMID 12697341

518. acyl-CoA oxidase (cis-tetradec-7-enoyl-CoA), EC 1.3.3.6
   oxygen + cis-tetradec-7-enoyl-CoA → hydrogen peroxide + trans-2,cis-7-tetradecadienoyl-CoA  (peroxisome)
   Genes: POX1
   Evidence: PMID 12697341

519. 2-enoyl-CoA hydratase (3-hydroxy-cis-tetradec-7-enoyl-CoA), EC 1.1.1.n12, 4.2.1.119
   H2O + trans-2,cis-7-tetradecadienoyl-CoA → (R)-3-hydroxy-cis-tetradec-7-enoyl-CoA  (peroxisome)
   Genes: FOX2
   Evidence: PMID 12697341

520. 3-hydroxyacyl-CoA dehydrogenase (3-oxo-cis-tetradec-7-enoyl-CoA), EC 1.1.1.n12, 4.2.1.119
   NAD + (R)-3-hydroxy-cis-tetradec-7-enoyl-CoA → H+ + NADH + 3-oxo-cis-tetradec-7-enoyl-CoA  (peroxisome)
   Genes: FOX2
   Evidence: PMID 12697341

521. acetyl-CoA C-acyltransferase (cis-dodec-5-enoyl-CoA), EC 2.3.1.16
   CoA + 3-oxo-cis-tetradec-7-enoyl-CoA → acetyl-CoA + cis-dodec-5-enoyl-CoA  (peroxisome)
   Genes: POT1
   Evidence: PMID 12697341

522. acyl-CoA oxidase (cis-dodec-5-enoyl-CoA), EC 1.3.3.6
   oxygen + cis-dodec-5-enoyl-CoA → hydrogen peroxide + trans-2,cis-5-dodecadienoyl-CoA  (peroxisome)
   Genes: POX1
   Evidence: PMID 12697341

523. 2-enoyl-CoA hydratase (3-hydroxy-cis-dodec-5-enoyl-CoA), EC 1.1.1.n12, 4.2.1.119
   H2O + trans-2,cis-5-dodecadienoyl-CoA → (R)-3-hydroxy-cis-dodec-5-enoyl-CoA  (peroxisome)
   Genes: FOX2
   Evidence: PMID 12697341

524. 3-hydroxyacyl-CoA dehydrogenase (3-oxo-cis-dodec-5-enoyl-CoA), EC 1.1.1.n12, 4.2.1.119
   NAD + (R)-3-hydroxy-cis-dodec-5-enoyl-CoA → H+ + NADH + 3-oxo-cis-dodec-5-enoyl-CoA  (peroxisome)
   Genes: FOX2
   Evidence: PMID 12697341

525. acetyl-CoA C-acyltransferase (cis-dec-3-enoyl-CoA), EC 2.3.1.16
   CoA + 3-oxo-cis-dodec-5-enoyl-CoA → acetyl-CoA + cis-dec-3-enoyl-CoA  (peroxisome)
   Genes: POT1
   Evidence: PMID 12697341

526. delta3,delta2-enoyl-CoA isomerase (cis-dec-3-enoyl-CoA), EC 5.3.3.8
   cis-dec-3-enoyl-CoA → 4 H+ + trans-dec-2-enoyl-CoA  (peroxisome)
   Genes: ECI1
   Evidence: PMID 12697341

527. delta3,delta2-enoyl-CoA isomerase (trans-2,cis-5-dodecadienoyl-CoA), EC 5.3.3.8
   trans-2,cis-5-dodecadienoyl-CoA → trans-3,cis-5-dodecadienoyl-CoA  (peroxisome)
   Genes: ECI1
   Evidence: PMID 12697341

528. delta(3,5)-delta(2,4)-dienoyl-CoA isomerase (trans-3,cis-5-dodecadienoyl-CoA), EC 5.3.3.-
   trans-3,cis-5-dodecadienoyl-CoA → trans-2,trans-4-dodecadienoyl-CoA  (peroxisome)
   Genes: DCI1
   Evidence: PMID 12697341

529. 2,4-dienoyl-CoA reductase (trans-2,trans-4-dodecadienoyl-CoA), EC 1.3.1.34
   H+ + NADPH + trans-2,trans-4-dodecadienoyl-CoA → NADP(+) + trans-dodec-3-enoyl-CoA  (peroxisome)
   Genes: SPS19
   Evidence: PMID 12697341

530. 2-enoyl-CoA hydratase (3-hydroxyhexacosanoyl-CoA), EC 1.1.1.n12, 4.2.1.119
   H2O + trans-hexacos-2-enoyl-CoA → (S)-3-hydroxyhexacosanoyl-CoA  (peroxisome)
   Genes: FOX2
   Evidence: PMID 12697341

531. 3-hydroxyacyl-CoA dehydrogenase (3-oxohexacosanoyl-CoA), EC 1.1.1.n12, 4.2.1.119
   (S)-3-hydroxyhexacosanoyl-CoA + NAD → 3-oxohexacosanoyl-CoA + H+ + NADH  (peroxisome)
   Genes: FOX2
   Evidence: PMID 12697341

532. 2-enoyl-CoA hydratase (3-hydroxybutanoyl-CoA), EC 1.1.1.n12, 4.2.1.119
   H2O + but-2-enoyl-CoA → 4 H+ + (R)-3-hydroxybutanoyl-CoA  (peroxisome)
   Genes: FOX2
   Evidence: PMID 12697341

533. 3-hydroxyacyl-CoA dehydrogenase (3-oxobutanoyl-CoA), EC 1.1.1.n12, 4.2.1.119
   NAD + (R)-3-hydroxybutanoyl-CoA → H+ + NADH + acetoacetyl-CoA  (peroxisome)
   Genes: FOX2
   Evidence: PMID 12697341

534. 2-enoyl-CoA hydratase (3-hydroxyhexanoyl-CoA), EC 1.1.1.n12, 4.2.1.119
   H2O + trans-hex-2-enoyl-CoA → (R)-3-hydroxyhexanoyl-CoA  (peroxisome)
   Genes: FOX2
   Evidence: PMID 12697341

535. 3-hydroxyacyl-CoA dehydrogenase (3-oxohexanoyl-CoA), EC 1.1.1.n12, 4.2.1.119
   NAD + (R)-3-hydroxyhexanoyl-CoA → H+ + NADH + 3-oxohexanoyl-CoA  (peroxisome)
   Genes: FOX2
   Evidence: PMID 12697341

536. 2-enoyl-CoA hydratase (3-hydroxytetracosanoyl-CoA), EC 1.1.1.n12, 4.2.1.119
   H2O + trans-tetracos-2-enoyl-CoA → (R)-3-hydroxytetracosanoyl-CoA  (peroxisome)
   Genes: FOX2
   Evidence: PMID 12697341
   MetaNetX MNXR118009

537. 3-hydroxyacyl-CoA dehydrogenase (3-oxotetracosanoyl-CoA), EC 1.1.1.n12, 4.2.1.119
   NAD + (R)-3-hydroxytetracosanoyl-CoA → H+ + NADH + 3-oxotetracosanoyl-CoA  (peroxisome)
   Genes: FOX2
   Evidence: PMID 12697341

538. dihydroxyacetone phosphate acyltransferase (16:0), lipid particle, EC 2.3.1.15, 2.3.1.42
   dihydroxyacetone phosphate + 2 H+ + palmitoyl-CoA → CoA + acylglycerone phosphate (16:0)  (lipid particle)
   Genes: GPT2
   Evidence: PMID 22345606

539. acyl dhap reductase (16:0), lipid particle, EC 1.1.1.101
   H+ + acylglycerone phosphate (16:0) + NADPH → 1-acyl-sn-glycerol 3-phosphate (16:0) + NADP(+)  (lipid particle)
   Genes: AYR1
   Evidence: PMID 22345606

540. 1-acyl-sn-glycerol-3-phosphate acyltransferase (1-16:0, 2-18:1), lipid particle, EC 2.3.1.51, 3.1.1.3
   oleoyl-CoA + 1-acyl-sn-glycerol 3-phosphate (16:0) → CoA + phosphatidate (1-16:0, 2-18:1)  (lipid particle)
   Genes: SLC1 or TGL4 or TGL5
   Evidence: PMID 22345606

541. CDP-diacylglycerol synthase (1-16:0, 2-16:1), mitochondrial membrane, EC 2.7.7.41
   phosphatidate (1-16:0, 2-16:1) + CTP + H+ ⇌ diphosphate + CDP-diacylglycerol (1-16:0, 2-16:1)  (mitochondrial membrane)
   Genes: CDS1
   Evidence: PMID 22345606

542. phosphatidylglycerolphosphate synthase (1-16:0, 2-16:1), mitochondrial membrane, EC 2.7.8.5
   CDP-diacylglycerol (1-16:0, 2-16:1) + glycerol 3-phosphate → CMP + 3-(3-sn-phosphatidyl)-sn-glycerol 1-phosphate (1-16:0, 2-16:1)  (mitochondrial membrane)
   Genes: PGS1
   Evidence: PMID 22345606

543. PGP phosphatase (1-16:0, 2-16:1), mitochondrial membrane, EC 3.1.3.27
   3-(3-sn-phosphatidyl)-sn-glycerol 1-phosphate (1-16:0, 2-16:1) + H2O → 2 H+ + phosphatidylglycerol (1-16:0, 2-16:1) + phosphate  (mitochondrial membrane)
   Genes: GEP4
   Evidence: PMID 22345606

544. CL synthase (1-16:0, 2-16:1, 3-16:0, 4-16:1), mitochondrial membrane, EC 2.7.8.41
   CDP-diacylglycerol (1-16:0, 2-16:1) + phosphatidylglycerol (1-16:0, 2-16:1) → 2 H+ + CMP + cardiolipin (1-16:0, 2-16:1, 3-16:0, 4-16:1)  (mitochondrial membrane)
   Genes: CRD1
   Evidence: PMID 22345606

545. CL (1-16:0, 2-16:1, 3-16:0, 4-16:1) phospholipase (1-position), mitochondrial membrane, EC 3.5.1.-
   H2O + cardiolipin (1-16:0, 2-16:1, 3-16:0, 4-16:1) → H+ + monolysocardiolipin (2-16:1, 3-16:0, 4-16:1) + palmitate  (mitochondrial membrane)
   Genes: CLD1
   Evidence: PMID 22345606

546. MLCL (2-16:1, 3-16:0, 4-16:1):PC (1-16:0, 2-16:1) acyltransferase, mitochondrial membrane, EC 2.3.1.23
   monolysocardiolipin (2-16:1, 3-16:0, 4-16:1) + phosphatidylcholine (1-16:0, 2-16:1) ⇌ cardiolipin (1-16:1, 2-16:1, 3-16:0, 4-16:1) + 1-acylglycerophosphocholine (16:0)  (mitochondrial membrane)
   Genes: TAZ1
   Evidence: PMID 22345606

547. MLCL (2-16:1, 3-16:0, 4-16:1):PC (1-16:0, 2-18:1) acyltransferase, mitochondrial membrane, EC 2.3.1.23
   monolysocardiolipin (2-16:1, 3-16:0, 4-16:1) + phosphatidylcholine (1-16:0, 2-18:1) ⇌ cardiolipin (1-18:1, 2-16:1, 3-16:0, 4-16:1) + 1-acylglycerophosphocholine (16:0)  (mitochondrial membrane)
   Genes: TAZ1
   Evidence: PMID 22345606

548. MLCL (2-16:1, 3-16:1, 4-16:1):PC (1-16:0, 2-16:1) acyltransferase, mitochondrial membrane, EC 2.3.1.23
   monolysocardiolipin (2-16:1, 3-16:1, 4-16:1) + phosphatidylcholine (1-16:0, 2-16:1) ⇌ cardiolipin (1-16:1, 2-16:1, 3-16:1, 4-16:1) + 1-acylglycerophosphocholine (16:0)  (mitochondrial membrane)
   Genes: TAZ1
   Evidence: PMID 22345606

549. MLCL (2-16:1, 3-16:1, 4-16:1):PC (1-16:0, 2-18:1) acyltransferase, mitochondrial membrane, EC 2.3.1.23
   monolysocardiolipin (2-16:1, 3-16:1, 4-16:1) + phosphatidylcholine (1-16:0, 2-18:1) ⇌ cardiolipin (1-18:1, 2-16:1, 3-16:1, 4-16:1) + 1-acylglycerophosphocholine (16:0)  (mitochondrial membrane)
   Genes: TAZ1
   Evidence: PMID 22345606

550. MLCL (2-16:1, 3-18:0, 4-16:1):PC (1-16:0, 2-16:1) acyltransferase, mitochondrial membrane, EC 2.3.1.23
   monolysocardiolipin (2-16:1, 3-18:0, 4-16:1) + phosphatidylcholine (1-16:0, 2-16:1) ⇌ cardiolipin (1-16:1, 2-16:1, 3-18:0, 4-16:1) + 1-acylglycerophosphocholine (16:0)  (mitochondrial membrane)
   Genes: TAZ1
   Evidence: PMID 22345606

551. MLCL (2-16:1, 3-18:0, 4-16:1):PC (1-16:0, 2-18:1) acyltransferase, mitochondrial membrane, EC 2.3.1.23
   monolysocardiolipin (2-16:1, 3-18:0, 4-16:1) + phosphatidylcholine (1-16:0, 2-18:1) ⇌ cardiolipin (1-18:1, 2-16:1, 3-18:0, 4-16:1) + 1-acylglycerophosphocholine (16:0)  (mitochondrial membrane)
   Genes: TAZ1
   Evidence: PMID 22345606

552. MLCL (2-16:1, 3-18:1, 4-16:1):PC (1-16:0, 2-16:1) acyltransferase, mitochondrial membrane, EC 2.3.1.23
   monolysocardiolipin (2-16:1, 3-18:1, 4-16:1) + phosphatidylcholine (1-16:0, 2-16:1) ⇌ cardiolipin (1-16:1, 2-16:1, 3-18:1, 4-16:1) + 1-acylglycerophosphocholine (16:0)  (mitochondrial membrane)
   Genes: TAZ1
   Evidence: PMID 22345606

553. MLCL (2-16:1, 3-18:1, 4-16:1):PC (1-16:0, 2-18:1) acyltransferase, mitochondrial membrane, EC 2.3.1.23
   monolysocardiolipin (2-16:1, 3-18:1, 4-16:1) + phosphatidylcholine (1-16:0, 2-18:1) ⇌ cardiolipin (1-18:1, 2-16:1, 3-18:1, 4-16:1) + 1-acylglycerophosphocholine (16:0)  (mitochondrial membrane)
   Genes: TAZ1
   Evidence: PMID 22345606

554. MLCL (2-16:1, 3-16:0, 4-18:1):PC (1-16:0, 2-16:1) acyltransferase, mitochondrial membrane, EC 2.3.1.23
   monolysocardiolipin (2-16:1, 3-16:0, 4-18:1) + phosphatidylcholine (1-16:0, 2-16:1) ⇌ cardiolipin (1-16:1, 2-16:1, 3-16:0, 4-18:1) + 1-acylglycerophosphocholine (16:0)  (mitochondrial membrane)
   Genes: TAZ1
   Evidence: PMID 22345606

555. MLCL (2-16:1, 3-16:0, 4-18:1):PC (1-16:0, 2-18:1) acyltransferase, mitochondrial membrane, EC 2.3.1.23
   monolysocardiolipin (2-16:1, 3-16:0, 4-18:1) + phosphatidylcholine (1-16:0, 2-18:1) ⇌ cardiolipin (1-18:1, 2-16:1, 3-16:0, 4-18:1) + 1-acylglycerophosphocholine (16:0)  (mitochondrial membrane)
   Genes: TAZ1
   Evidence: PMID 22345606

556. MLCL (2-16:1, 3-16:1, 4-18:1):PC (1-16:0, 2-16:1) acyltransferase, mitochondrial membrane, EC 2.3.1.23
   monolysocardiolipin (2-16:1, 3-16:1, 4-18:1) + phosphatidylcholine (1-16:0, 2-16:1) ⇌ cardiolipin (1-16:1, 2-16:1, 3-16:1, 4-18:1) + 1-acylglycerophosphocholine (16:0)  (mitochondrial membrane)
   Genes: TAZ1
   Evidence: PMID 22345606

557. MLCL (2-16:1, 3-16:1, 4-18:1):PC (1-16:0, 2-18:1) acyltransferase, mitochondrial membrane, EC 2.3.1.23
   monolysocardiolipin (2-16:1, 3-16:1, 4-18:1) + phosphatidylcholine (1-16:0, 2-18:1) ⇌ cardiolipin (1-18:1, 2-16:1, 3-16:1, 4-18:1) + 1-acylglycerophosphocholine (16:0)  (mitochondrial membrane)
   Genes: TAZ1
   Evidence: PMID 22345606

558. MLCL (2-18:1, 3-16:0, 4-16:1):PC (1-16:0, 2-16:1) acyltransferase, mitochondrial membrane, EC 2.3.1.23
   monolysocardiolipin (2-18:1, 3-16:0, 4-16:1) + phosphatidylcholine (1-16:0, 2-16:1) ⇌ cardiolipin (1-16:1, 2-18:1, 3-16:0, 4-16:1) + 1-acylglycerophosphocholine (16:0)  (mitochondrial membrane)
   Genes: TAZ1
   Evidence: PMID 22345606

559. MLCL (2-18:1, 3-16:0, 4-16:1):PC (1-16:0, 2-18:1) acyltransferase, mitochondrial membrane, EC 2.3.1.23
   monolysocardiolipin (2-18:1, 3-16:0, 4-16:1) + phosphatidylcholine (1-16:0, 2-18:1) ⇌ 1-acylglycerophosphocholine (16:0) + cardiolipin (1-18:1, 2-18:1, 3-16:0, 4-16:1)  (mitochondrial membrane)
   Genes: TAZ1
   Evidence: PMID 22345606

560. MLCL (2-18:1, 3-16:1, 4-16:1):PC (1-16:0, 2-16:1) acyltransferase, mitochondrial membrane, EC 2.3.1.23
   monolysocardiolipin (2-18:1, 3-16:1, 4-16:1) + phosphatidylcholine (1-16:0, 2-16:1) ⇌ cardiolipin (1-16:1, 2-18:1, 3-16:1, 4-16:1) + 1-acylglycerophosphocholine (16:0)  (mitochondrial membrane)
   Genes: TAZ1
   Evidence: PMID 22345606

561. MLCL (2-18:1, 3-16:1, 4-16:1):PC (1-16:0, 2-18:1) acyltransferase, mitochondrial membrane, EC 2.3.1.23
   monolysocardiolipin (2-18:1, 3-16:1, 4-16:1) + phosphatidylcholine (1-16:0, 2-18:1) ⇌ 1-acylglycerophosphocholine (16:0) + cardiolipin (1-18:1, 2-18:1, 3-16:1, 4-16:1)  (mitochondrial membrane)
   Genes: TAZ1
   Evidence: PMID 22345606

562. MLCL (2-18:1, 3-18:0, 4-16:1):PC (1-16:0, 2-16:1) acyltransferase, mitochondrial membrane, EC 2.3.1.23
   monolysocardiolipin (2-18:1, 3-18:0, 4-16:1) + phosphatidylcholine (1-16:0, 2-16:1) ⇌ cardiolipin (1-16:1, 2-18:1, 3-18:0, 4-16:1) + 1-acylglycerophosphocholine (16:0)  (mitochondrial membrane)
   Genes: TAZ1
   Evidence: PMID 22345606

563. MLCL (2-18:1, 3-18:0, 4-16:1):PC (1-16:0, 2-18:1) acyltransferase, mitochondrial membrane, EC 2.3.1.23
   monolysocardiolipin (2-18:1, 3-18:0, 4-16:1) + phosphatidylcholine (1-16:0, 2-18:1) ⇌ 1-acylglycerophosphocholine (16:0) + cardiolipin (1-18:1, 2-18:1, 3-18:0, 4-16:1)  (mitochondrial membrane)
   Genes: TAZ1
   Evidence: PMID 22345606

564. MLCL (2-18:1, 3-18:1, 4-16:1):PC (1-16:0, 2-16:1) acyltransferase, mitochondrial membrane, EC 2.3.1.23
   monolysocardiolipin (2-18:1, 3-18:1, 4-16:1) + phosphatidylcholine (1-16:0, 2-16:1) ⇌ cardiolipin (1-16:1, 2-18:1, 3-18:1, 4-16:1) + 1-acylglycerophosphocholine (16:0)  (mitochondrial membrane)
   Genes: TAZ1
   Evidence: PMID 22345606

565. MLCL (2-18:1, 3-18:1, 4-16:1):PC (1-16:0, 2-18:1) acyltransferase, mitochondrial membrane, EC 2.3.1.23
   monolysocardiolipin (2-18:1, 3-18:1, 4-16:1) + phosphatidylcholine (1-16:0, 2-18:1) ⇌ 1-acylglycerophosphocholine (16:0) + cardiolipin (1-18:1, 2-18:1, 3-18:1, 4-16:1)  (mitochondrial membrane)
   Genes: TAZ1
   Evidence: PMID 22345606